One subsystem of metaCycRxns (SysBioChalmers/RAVEN), a genome-scale metabolic model of an organism or community that the file does not name: 6 reactions.

1. ATP:deoxyguanosine 5'-phosphotransferase, EC 2.7.1.74, 2.7.1.113, 2.7.1.145
   ATP + Deoxyguanosine → ADP + dGMP + H+

2. ATP:(d)GMP phosphotransferase, EC 2.7.4.13, 2.7.4.12
   ATP + dGMP ⇌ ADP + dGDP

3. ATP:nucleoside-diphosphate phosphatransferase, EC 2.7.4.6
   ATP + dGDP → ADP + dGTP

4. ATP:deoxyadenosine 5'-phosphotransferase, EC 2.7.1.74, 2.7.1.76, 2.7.1.145
   ATP + Deoxyadenosine → ADP + dAMP + H+

5. ATP:AMP phosphotransferase, EC 2.7.4.13, 2.7.4.11
   ATP + dAMP → ADP + dADP

6. ATP:nucleoside-diphosphate phosphatransferase, EC 2.7.4.6
   ATP + dADP → ADP + dATP

Subsystem: purine deoxyribonucleosides salvage